Cofactor and Prosthetic Group Biosynthesis in Corynebacterium efficiens YS 314
Subsystem of EMBL GEMs Corynebacterium efficiens YS 314, a genome-scale metabolic model of Corynebacterium efficiens YS 314. It holds 112 reactions and 97 genes.
The model file names no subsystems; reactions are grouped by the subsystem or pathway that their identifiers have in BiGG, VMH, KEGG or MetaCyc, so a group may be only a fragment of its pathway.

reaction | equation | compartment | EC | gene rule | PMID
4-aminobenzoate synthase | 4-amino-4-deoxychorismate => 4-Aminobenzoate + H+ + Pyruvate | cytosol | 4.1.3.38 | WP_011075588.1 or WP_011075943.1 | -
Dihydropteroate synthase | 4-Aminobenzoate + 6-hydroxymethyl-dihydropterin pyrophosphate => Dihydropteroate + Diphosphate | cytosol | 2.5.1.15 | WP_006769096.1 or WP_006769872.1 | -
Dihydrofolate synthase | ATP + Dihydropteroate + L-Glutamate => ADP + 7,8-Dihydrofolate + H+ + Phosphate | cytosol | 6.3.2.17 | WP_006768285.1 | -
Dihydrofolate reductase | 7,8-Dihydrofolate + H+ + NADPH <=> NADP+ + 5,6,7,8-Tetrahydrofolate | cytosol | 1.5.1.3 | WP_006770119.1 | -
1-deoxy-D-xylulose 5-phosphate synthase | Glyceraldehyde 3-phosphate + H+ + Pyruvate => CO2 + 1-deoxy-D-xylulose 5-phosphate | cytosol | 2.2.1.7 | WP_006767793.1 | -
1-deoxy-D-xylulose reductoisomerase | 1-deoxy-D-xylulose 5-phosphate + H+ + NADPH => 2-C-methyl-D-erythritol 4-phosphate + NADP+ | cytosol | 1.1.1.267 | WP_006767907.1 | -
2-C-methyl-D-erythritol 4-phosphate cytidylyltransferase | 2-C-methyl-D-erythritol 4-phosphate + CTP + H+ => 4-(cytidine 5'-diphospho)-2-C-methyl-D-erythritol + Diphosphate | cytosol | 2.7.7.60 | WP_006769120.1 | -
4-(cytidine 5'-diphospho)-2-C-methyl-D-erythritol kinase | 4-(cytidine 5'-diphospho)-2-C-methyl-D-erythritol + ATP => 2-phospho-4-(cytidine 5'-diphospho)-2-C-methyl-D-erythritol + ADP + H+ | cytosol | 2.7.1.148 | WP_006770062.1 | -
2-C-methyl-D-erythritol 2,4-cyclodiphosphate synthase | 2-phospho-4-(cytidine 5'-diphospho)-2-C-methyl-D-erythritol => 2-C-methyl-D-erythritol 2,4-cyclodiphosphate + CMP | cytosol | 4.6.1.12 | WP_006769121.1 | -
2C-methyl-D-erythritol 2,4 cyclodiphosphate dehydratase | 2-C-methyl-D-erythritol 2,4-cyclodiphosphate + NADH => 1-hydroxy-2-methyl-2-(E)-butenyl 4-diphosphate + H2O + NAD+ | cytosol | - | WP_081447212.1 | -
1-hydroxy-2-methyl-2-(E)-butenyl 4-diphosphate reductase (dmpp) | H+ + 1-hydroxy-2-methyl-2-(E)-butenyl 4-diphosphate + NADH => Dimethylallyl diphosphate + H2O + NAD+ | cytosol | 1.17.1.2 | WP_006769418.1 or WP_006769962.1 | -
Dimethylallyltranstransferase | Dimethylallyl diphosphate + Isopentenyl diphosphate => Geranyl diphosphate + Diphosphate | cytosol | 2.5.1.1 | WP_006768068.1 or WP_006769678.1 or WP_006770279.1 | -
Geranyltranstransferase | Geranyl diphosphate + Isopentenyl diphosphate => Farnesyl diphosphate + Diphosphate | cytosol | 2.5.1.10 | WP_006769678.1 or WP_006769680.1 or WP_006770279.1 or WP_011075265.1 | -
Heme O synthase | Farnesyl diphosphate + H2O + Protoheme => Heme O + Diphosphate | cytosol | 2.5.1.- | - | -
Octaprenyl pyrophosphate synthase | Farnesyl diphosphate + 5 Isopentenyl diphosphate => All-trans-Octaprenyl diphosphate + 5 Diphosphate | cytosol | 2.5.1.90 | WP_006770279.1 | -
1,4-dihydroxy-2-naphthoate octaprenyltransferase | 1,4-Dihydroxy-2-naphthoate + All-trans-Octaprenyl diphosphate => 2-Demethylmenaquinone 8 + CO2 + H+ + Diphosphate | cytosol | - | WP_011075000.1 | -
S-adenosylmethione:2-demethylmenaquinone methyltransferase | 2-Demethylmenaquinone 8 + S-Adenosyl-L-methionine => S-Adenosyl-L-homocysteine + H+ + Menaquinone 8 | cytosol | - | WP_006770048.1 | -
Isopentenyl-diphosphate D-isomerase | Isopentenyl diphosphate <=> Dimethylallyl diphosphate | cytosol | 5.3.3.2 | WP_006768211.1 | -
1-hydroxy-2-methyl-2-(E)-butenyl 4-diphosphate reductase (ipdp) | H+ + 1-hydroxy-2-methyl-2-(E)-butenyl 4-diphosphate + NADH => H2O + Isopentenyl diphosphate + NAD+ | cytosol | 1.17.1.2 | WP_006769418.1 or WP_006769962.1 | -
Thiazole phosphate synthesis | ATP + L-Cysteine + 1-deoxy-D-xylulose 5-phosphate + L-Tyrosine => 4-Methyl-5-(2-phosphoethyl)-thiazole + L-Alanine + AMP + CO2 + H+ + H2O + Diphosphate + 4-Hydroxy-benzyl alcohol | cytosol | - | WP_006767933.1 or WP_006767935.1 | -
Thiamine-phosphate diphosphorylase | 2-Methyl-4-amino-5-hydroxymethylpyrimidine diphosphate + 4-Methyl-5-(2-phosphoethyl)-thiazole + H+ => Diphosphate + Thiamin monophosphate | cytosol | 2.5.1.3 | WP_006767589.1 | -
Thiamine-phosphate kinase | ATP + Thiamin monophosphate => ADP + Thiamine diphosphate | cytosol | 2.7.4.16 | WP_006769397.1 | -
2-oxoglutarate decarboxylase | 2-Oxoglutarate + H+ + Thiamine diphosphate => CO2 + Succinate semialdehyde-thiamin diphosphate anion | cytosol | 4.1.1.71 | WP_006770284.1 | -
2-succinyl-6-hydroxy-2,4-cyclohexadiene 1-carboxylate synthase | Isochorismate + Succinate semialdehyde-thiamin diphosphate anion => 2-Succinyl-6-hydroxy-2,4-cyclohexadiene-1-carboxylate + Pyruvate + Thiamine diphosphate | cytosol | - | WP_006770284.1 | -
O-succinylbenzoate-CoA synthase | 2-Succinyl-6-hydroxy-2,4-cyclohexadiene-1-carboxylate => H2O + O-Succinylbenzoate | cytosol | 4.2.1.113 | WP_006770285.1 | -
O-succinylbenzoate-CoA ligase | ATP + CoA + O-Succinylbenzoate => AMP + Diphosphate + O-Succinylbenzoyl-CoA | cytosol | 6.2.1.26 | WP_006770292.1 | -
1,4-dihydroxy-2-napthoyl-CoA synthase | H+ + O-Succinylbenzoyl-CoA => 1,4-dihydroxy-2-napthoyl-CoA + H2O | cytosol | - | WP_006768851.1 | -
1,4-dihydroxy-2-napthoyl-CoA thioesterase | 1,4-dihydroxy-2-napthoyl-CoA + H2O => CoA + 1,4-Dihydroxy-2-naphthoate + H+ | cytosol | - | - | -
Naphthoate synthase | O-Succinylbenzoyl-CoA => CoA + 1,4-Dihydroxy-2-naphthoate | cytosol | 4.1.3.36 | WP_006768851.1 or WP_006770287.1 | -
Thiamin pyrophosphatase | H2O + Thiamine diphosphate => H+ + Phosphate + Thiamin monophosphate | cytosol | 3.6.1.15 | WP_006768717.1 | -
Acidphosphatase | 2 H2O + Thiamine diphosphate => H+ + 2 Phosphate + Thiamin | cytosol | 3.1.3.2 | - | -
4-amino-2-methyl-5-phosphomethylpyrimidine synthetase | 5-amino-1-(5-phospho-D-ribosyl)imidazole + H2O => 4-Amino-2-methyl-5-phosphomethylpyrimidine + 2 Formate + 4 H+ | cytosol | - | WP_006769370.1 | -
Phosphomethylpyrimidine kinase | 4-Amino-2-methyl-5-phosphomethylpyrimidine + ATP => 2-Methyl-4-amino-5-hydroxymethylpyrimidine diphosphate + ADP | cytosol | 2.7.4.7 | WP_006767589.1 or WP_006768728.1 | -
2-Methyl-4-amino-5-hydroxymethylpyrimidine diphosphatase | 2-Methyl-4-amino-5-hydroxymethylpyrimidine diphosphate + H2O => 4-Amino-2-methyl-5-phosphomethylpyrimidine + H+ + Phosphate | cytosol | - | WP_006768717.1 or WP_006768910.1 | -
4-amino-2-methyl-5-phosphomethylpyrimidine synthetase | 5-amino-1-(5-phospho-D-ribosyl)imidazole + H2O + NAD+ => 4-Amino-2-methyl-5-phosphomethylpyrimidine + 2 Formate + 3 H+ + NADH | cytosol | - | WP_006769370.1 | -
Aspartate 1-decarboxylase | L-Aspartate + H+ => Beta-Alanine + CO2 | cytosol | 4.1.1.15 | WP_006768557.1 | -
Pantothenate synthase | Beta-Alanine + ATP + (R)-Pantoate => AMP + H+ + (R)-Pantothenate + Diphosphate | cytosol | 6.3.2.1 | WP_006768578.1 or WP_041628383.1 | -
Pantothenate kinase | ATP + (R)-Pantothenate => D-4'-Phosphopantothenate + ADP + H+ | cytosol | 2.7.1.33 | WP_006769984.1 | -
Phosphopantothenate-cysteine ligase | D-4'-Phosphopantothenate + CTP + L-Cysteine => N-((R)-4-Phosphopantothenoyl)-L-cysteine + CMP + H+ + Diphosphate | cytosol | 6.3.2.5 | WP_006767724.1 | -
Phosphopantothenoylcysteine decarboxylase | N-((R)-4-Phosphopantothenoyl)-L-cysteine + H+ => CO2 + Pantetheine 4'-phosphate | cytosol | 4.1.1.36 | WP_006767724.1 | -
Pantetheine-phosphate adenylyltransferase | ATP + H+ + Pantetheine 4'-phosphate => Dephospho-CoA + Diphosphate | cytosol | 2.7.7.3 | WP_006769403.1 | -
Dephospho-CoA kinase | ATP + Dephospho-CoA => ADP + CoA + H+ | cytosol | 2.7.1.24 | WP_006769420.1 | -
L-aspartate oxidase | L-Aspartate + Ubiquinone-8 => H+ + Iminoaspartate + Ubiquinol-8 | cytosol | - | - | -
Quinolinate synthase | Dihydroxyacetone phosphate + Iminoaspartate => 2 H2O + Phosphate + Quinolinate | cytosol | 2.5.1.72 | WP_006769923.1 | -
Nicotinate-nucleotide diphosphorylase (carboxylating) | 2 H+ + 5-Phospho-alpha-D-ribose 1-diphosphate + Quinolinate => CO2 + Nicotinate D-ribonucleotide + Diphosphate | cytosol | 2.4.2.19 | WP_006769924.1 | -
Biotin synthase (ala-L producing) | L-Cysteine + Dethiobiotin => L-Alanine + Biotin + 2 H+ | cytosol | - | WP_006768605.1 | -
Biotin synthase | Dethiobiotin + 2 Sulfur <=> Biotin + Hydrogen sulfide | cytosol | 2.8.1.6 | WP_006768605.1 | -
3,4-Dihydroxy-2-butanone-4-phosphate synthase | D-Ribulose 5-phosphate => 3,4-dihydroxy-2-butanone 4-phosphate + Formate + H+ | cytosol | 4.1.99.12 | - | -
Riboflavin synthase | 4-(1-D-Ribitylamino)-5-aminouracil + 3,4-dihydroxy-2-butanone 4-phosphate => 6,7-Dimethyl-8-(1-D-ribityl)lumazine + 2 H2O + Phosphate | cytosol | 2.5.1.78 | WP_006767714.1 and WP_006770538.1 | -
Riboflavin synthase | 2 6,7-Dimethyl-8-(1-D-ribityl)lumazine => 4-(1-D-Ribitylamino)-5-aminouracil + Riboflavin | cytosol | 2.5.1.9 | WP_006767714.1 and WP_006770538.1 | -
Riboflavin kinase | ATP + Riboflavin => ADP + FMN + H+ | cytosol | 2.7.1.26 | WP_006767636.1 or WP_006767871.1 | -
FMN adenylyltransferase | ATP + FMN + H+ => FAD + Diphosphate | cytosol | 2.7.7.2 | WP_006767871.1 | -
FMN reductase | FMN + H+ + NADH => Reduced FMN + NAD+ | cytosol | 1.5.1.42 | WP_006767759.1 or WP_006768873.1 or WP_006769941.1 | -
FMN reductase | FMN + H+ + NADPH => Reduced FMN + NADP+ | cytosol | 1.5.1.39 | WP_006767759.1 or WP_006768873.1 | -
2 3 dihydroxybenzoylserine hydrolase | 2,3-dihydroxybenzoylserine + H2O => 2,3-Dihydroxybenzoate + H+ + L-Serine | cytosol | - | - | -
2,3-dihydro-2,3-dihydroxybenzoate dehydrogenase | 2,3-Dihydro-2,3-dihydroxybenzoate + NAD+ <=> 2,3-Dihydroxybenzoate + H+ + NADH | cytosol | 1.3.1.28 | WP_006768341.1 or WP_035108869.1 | -
2,3-dihydroxybenzoate adenylate synthase | 2,3-Dihydroxybenzoate + ATP => (2,3-Dihydroxybenzoyl)adenylate + Diphosphate | cytosol | 2.7.7.58 | - | -
Enterochelin synthase | 3 (2,3-Dihydroxybenzoyl)adenylate + 3 L-seryl-AMP => 6 AMP + Enterochelin + 9 H+ | cytosol | - | - | -
(L-seryl)adenylate synthase | ATP + H+ + L-Serine <=> Diphosphate + L-seryl-AMP | cytosol | - | WP_011075981.1 | -
FAD reductase | FAD + H+ + NADH => FADH2 + NAD+ | cytosol | 1.5.1.45 | WP_011075524.1 | -
Glutathione oxidoreductase | Oxidized glutathione + H+ + NADPH <=> 2 Reduced glutathione + NADP+ | cytosol | 1.8.1.7 | WP_006767898.1 | -
GTP cyclohydrolase I | GTP + H2O => 2-Amino-4-hydroxy-6-(erythro-1,2,3-trihydroxypropyl)dihydropteridine triphosphate + Formate + H+ | cytosol | 3.5.4.16 | WP_006769095.1 | -
Dihydroneopterin triphosphate pyrophosphatase | 2-Amino-4-hydroxy-6-(erythro-1,2,3-trihydroxypropyl)dihydropteridine triphosphate + H2O => Dihydroneopterin monophosphate + H+ + Diphosphate | cytosol | 3.6.1.67 | WP_006768618.1 or WP_006769892.1 or WP_006770067.1 | -
Dihydroneopterin monophosphate dephosphorylase | Dihydroneopterin monophosphate + H2O => Dihydroneopterin + Phosphate | cytosol | 3.6.1.- | WP_006768618.1 or WP_006770067.1 | -
Dihydroneopterin aldolase reversible | Dihydroneopterin <=> 6-hydroxymethyl dihydropterin + Glycolaldehyde | cytosol | 4.1.2.25 | WP_006769097.1 | -
6-hydroxymethyl-dihydropterin pyrophosphokinase | 6-hydroxymethyl dihydropterin + ATP => 6-hydroxymethyl-dihydropterin pyrophosphate + AMP + H+ | cytosol | 2.7.6.3 | - | -
GTP cyclohydrolase II (25drapp) | GTP + 3 H2O => 2,5-Diamino-6-(ribosylamino)-4-(3H)-pyrimidinone 5'-phosphate + Formate + 2 H+ + Diphosphate | cytosol | 3.5.4.25 | - | -
Diaminohydroxyphosphoribosylaminopryrimidine deaminase (25drapp) | 2,5-Diamino-6-(ribosylamino)-4-(3H)-pyrimidinone 5'-phosphate + H+ + H2O => 5-Amino-6-(5'-phosphoribosylamino)uracil + Ammonium | cytosol | 3.5.4.26 | WP_011075574.1 | -
5-amino-6-(5-phosphoribosylamino)uracil reductase | 5-Amino-6-(5'-phosphoribosylamino)uracil + H+ + NADPH => 5-Amino-6-(5'-phosphoribitylamino)uracil + NADP+ | cytosol | 1.1.1.193 | WP_006767787.1 | -
Pyrimidine phosphatase | 5-Amino-6-(5'-phosphoribitylamino)uracil + H2O => 4-(1-D-Ribitylamino)-5-aminouracil + Phosphate | cytosol | 3.1.3.- | - | -
GTP diphosphokinase | ATP + GTP => AMP + Guanosine 3'-diphosphate 5'-triphosphate + H+ | cytosol | 2.7.6.5 | WP_006767764.1 or WP_006768017.1 or WP_006769386.1 | -
Guanosine 3'-diphosphate 5'-triphosphate 3'-diphosphatase | Guanosine 3'-diphosphate 5'-triphosphate + H2O => GTP + Diphosphate | cytosol | 3.1.7.2 | - | -
Hydroxyethylthiazole kinase | 4-Methyl-5-(2-hydroxyethyl)-thiazole + ATP => 4-Methyl-5-(2-phosphoethyl)-thiazole + ADP + H+ | cytosol | 2.7.1.50 | WP_011075524.1 | -
Hydroxymethylpyrimidine kinase (ATP) | 4-Amino-5-hydroxymethyl-2-methylpyrimidine + ATP => 4-Amino-2-methyl-5-phosphomethylpyrimidine + ADP + H+ | cytosol | 2.7.1.49 | WP_006767589.1 or WP_006768728.1 or WP_006770060.1 | -
Isochorismate synthase | Chorismate <=> Isochorismate | cytosol | 5.4.4.2 | WP_006769351.1 | -
Isochorismatase | H2O + Isochorismate => 2,3-Dihydro-2,3-dihydroxybenzoate + Pyruvate | cytosol | 3.3.2.1 | - | -
Lipoyl(octanoyl) transferase | H+ + Octanoyl-ACP (n-C8:0ACP) => Acyl carrier protein + Octanoate (protein bound) | cytosol | - | WP_006768102.1 | -
Lipoate synthase | [4Fe-4S] iron-sulfur cluster + 2 S-Adenosyl-L-methionine + H+ + NAD+ + Octanoate (protein bound) => [2Fe-2S] iron-sulfur cluster + 2 5'-Deoxyadenosine + 2 Fe2+ + Lipoate (protein bound) + 2 L-Methionine + NADH | cytosol | - | WP_011075761.1 | -
Biotin synthase | [2Fe-2S] iron-sulfur cluster + S-Adenosyl-L-methionine + Dethiobiotin => [2Fe-1S] desulfurated iron-sulfur cluster + Biotin + 5'-Deoxyadenosine + H+ + L-Methionine | cytosol | - | - | -
ISC [2Fe-2S] regeneration | [2Fe-1S] desulfurated iron-sulfur cluster + IscS with bound sulfur + IscU scaffold protein => 4 H+ + IscS sulfur acceptor protein + IscU with bound [2Fe-2S] cluster | cytosol | - | (WP_006767683.1 and WP_006769294.1) or (WP_006767683.1 and WP_011075298.1) | -
ISC Cysteine desulfuration | L-Cysteine + IscS sulfur acceptor protein => L-Alanine + IscS with bound sulfur | cytosol | - | WP_006769294.1 or WP_011075298.1 | -
ISC [2Fe-2S] Synthesis II | FADH2 + 2 Fe2+ + 2 IscS with bound sulfur + IscU with bound [2Fe-2S] cluster => FAD + 6 H+ + 2 IscS sulfur acceptor protein + IscU with two bound [2Fe-2S] clusters | cytosol | - | (WP_006767683.1 and WP_006769294.1) or (WP_006767683.1 and WP_011075298.1) | -
ISC [4Fe-4S] Reduction | FADH2 + 2 H+ + IscU with two bound [2Fe-2S] clusters => FAD + IscU with bound [4Fe-4S] cluster | cytosol | - | WP_006767683.1 or (WP_006767683.1 and WP_006769294.1) or (WP_006767683.1 and WP_011075298.1) | -
ISC [4Fe-4S] Transfer | 4 H+ + IscU with bound [4Fe-4S] cluster => [4Fe-4S] iron-sulfur cluster + IscU scaffold protein | cytosol | - | (WP_006767683.1 and WP_006769294.1) or (WP_006767683.1 and WP_011075298.1) or (WP_006767683.1 and WP_035108853.1) | -
5'-deoxyadenosine nuclosidase | 5'-Deoxyadenosine + H2O => 5'-deoxyribose + Adenine | cytosol | - | - | -
Ferrochelatase | Fe2+ + Protoporphyrin => 2 H+ + Protoheme | cytosol | 4.99.1.1 | WP_006767659.1 | -
Sirohydrochlorin ferrochelatase | Fe2+ + Sirohydrochlorin => 3 H+ + Siroheme | cytosol | 4.99.1.4 | WP_006767893.1 | -
3-methyl-2-oxobutanoate hydroxymethyltransferase | 3-Methyl-2-oxobutanoate + H2O + 5,10-Methylenetetrahydrofolate => 2-Dehydropantoate + 5,6,7,8-Tetrahydrofolate | cytosol | 2.1.2.11 | WP_006768577.1 | -
2-dehydropantoate 2-reductase | 2-Dehydropantoate + H+ + NADPH => NADP+ + (R)-Pantoate | cytosol | 1.1.1.169 | WP_006769894.1 | -
NAD diphosphatase | H2O + NAD+ => AMP + 2 H+ + NMN | cytosol | 3.6.1.9 | WP_006769303.1 or WP_006769524.1 | -
NAD kinase | ATP + NAD+ => ADP + H+ + NADP+ | cytosol | 2.7.1.23 | WP_006767544.1 | -
NAD synthase (nh3) | ATP + Deamino-NAD+ + Ammonium => AMP + H+ + NAD+ + Diphosphate | cytosol | 6.3.1.5 | WP_006768433.1 | -
Nicotinamidase | H2O + Nicotinamide => Nicotinate + Ammonium | cytosol | 3.5.1.19 | WP_006768390.1 | -
Nicotinic acid mononucleotide pyrophosphorylase | ATP + H2O + Nicotinate + 5-Phospho-alpha-D-ribose 1-diphosphate => ADP + Nicotinate D-ribonucleotide + Phosphate + Diphosphate | cytosol | 6.3.4.21 | WP_011075909.1 | -
Coproporphyrinogen oxidase (O2 required) | Coproporphyrinogen III + 2 H+ + O2 => 2 CO2 + 2 H2O + Protoporphyrinogen IX | cytosol | 1.3.3.3 | WP_006768194.1 | -
Protoporphyrinogen oxidase (aerobic) | 1.5 O2 + Protoporphyrinogen IX => 3 H2O + Protoporphyrin | cytosol | 1.3.3.4 | WP_006769266.1 or WP_006770305.1 | -
Glutamate-1-semialdehyde aminotransferase | L-Glutamate 1-semialdehyde <=> 5-Amino-4-oxopentanoate | cytosol | 5.4.3.8 | WP_006770304.1 | -
Porphobilinogen synthase | 2 5-Amino-4-oxopentanoate => H+ + 2 H2O + Porphobilinogen | cytosol | 4.2.1.24 | WP_011074991.1 | -
Hydroxymethylbilane synthase | H2O + 4 Porphobilinogen => Hydroxymethylbilane + 4 Ammonium | cytosol | 4.3.1.8 | WP_006770327.1 | -
Uroporphyrinogen-III synthase | Hydroxymethylbilane => H2O + Uroporphyrinogen III | cytosol | 4.2.1.75 | WP_035110026.1 | -
Uroporphyrinogen methyltransferase | 2 S-Adenosyl-L-methionine + Uroporphyrinogen III => 2 S-Adenosyl-L-homocysteine + Dihydrosirohydrochlorin + H+ | cytosol | 2.1.1.107 | WP_006767893.1 | -
Sirohydrochlorin dehydrogenase (NAD) | Dihydrosirohydrochlorin + NAD+ => H+ + NADH + Sirohydrochlorin | cytosol | 1.3.1.76 | WP_006767893.1 | -
SHCHD3 | Dihydrosirohydrochlorin + NAD+ => H+ + NADH + Sirohydrochlorin 2 | cytosol | - | WP_006767893.1 | -
Uroporphyrinogen decarboxylase (uroporphyrinogen III) | 4 H+ + Uroporphyrinogen III => 4 CO2 + Coproporphyrinogen III | cytosol | 4.1.1.37 | WP_006770306.1 | -
Glutamyl-tRNA reductase | L-Glutamyl-tRNA(Glu) + H+ + NADPH => L-Glutamate 1-semialdehyde + NADP+ + TRNA (Glu) | cytosol | 1.2.1.70 | WP_081447266.1 | -
Glutamyl-tRNA synthetase | ATP + L-Glutamate + TRNA (Glu) => AMP + L-Glutamyl-tRNA(Glu) + Diphosphate | cytosol | 6.1.1.24 | WP_006768486.1 | -
Hypothetical enyme | H2O + Pyridoxamine 5'-phosphate => Phosphate + Pyridoxamine | cytosol | 3.1.3.74 | WP_006768153.1 | -
Pyridoxamine kinase | ATP + Pyridoxamine => ADP + H+ + Pyridoxamine 5'-phosphate | cytosol | 2.7.1.35 | WP_006770060.1 | -
Pyridoxine 5-phosphate phosphatase | H2O + Pyridoxine 5'-phosphate => Phosphate + Pyridoxine | cytosol | 3.1.3.74 | WP_006768153.1 or WP_006769141.1 | -
Pyridoxine kinase | ATP + Pyridoxine => ADP + H+ + Pyridoxine 5'-phosphate | cytosol | 2.7.1.35 | WP_006770060.1 | -
Pyridoxal kinase | ATP + Pyridoxal => ADP + H+ + Pyridoxal 5'-phosphate | cytosol | 2.7.1.35 | WP_006770060.1 | -
Pyridoxal 5-phosphate phosphatase | H2O + Pyridoxal 5'-phosphate => Phosphate + Pyridoxal | cytosol | 3.1.3.74 | WP_006768153.1 or WP_006768910.1 or WP_006769141.1 | -